The Consensus Genome-Scale Metabolic Model of Yeast (hongzhonglu/digital_cell_course): Biosynthesis of unsaturated fatty acids
Organism: Saccharomyces cerevisiae S288C
19 reactions and 4 genes.

1. elongase I (3-oxotetradecanoyl-CoA), EC 2.3.1.199
   lauroyl-CoA + malonyl-CoA + H+ → carbon dioxide + coenzyme A + 3-oxotetradecanoyl-CoA  (endoplasmic reticulum membrane)
   Genes: ELO1
   Evidence: PMID 22345606

2. B-ketoacyl-CoA reductase ((S)-3-hydroxytetradecanoyl-CoA), EC 1.1.1.330
   H+ + 3-oxotetradecanoyl-CoA + NADPH → NADP(+) + (S)-3-hydroxytetradecanoyl-CoA  (endoplasmic reticulum membrane)
   Genes: IFA38
   Evidence: PMID 22345606

3. B-ketoacyl-CoA reductase (3-hydroxyoctadecanoyl-CoA), EC 1.1.1.330
   H+ + 3-oxooctadecanoyl-CoA + NADPH → NADP(+) + 3-hydroxyoctadecanoyl-CoA  (endoplasmic reticulum membrane)
   Genes: IFA38
   Evidence: PMID 22345606

4. B-ketoacyl-CoA reductase (3-hydroxyicosanoyl-CoA), EC 1.1.1.330
   H+ + 3-oxoicosanoyl-CoA + NADPH → NADP(+) + 3-hydroxyicosanoyl-CoA  (endoplasmic reticulum membrane)
   Genes: IFA38
   Evidence: PMID 22345606

5. B-ketoacyl-CoA reductase (3-hydroxydocosanoyl-CoA), EC 1.1.1.330
   H+ + 3-oxodocosanoyl-CoA + NADPH → NADP(+) + 3-hydroxydocosanoyl-CoA  (endoplasmic reticulum membrane)
   Genes: IFA38
   Evidence: PMID 22345606

6. B-ketoacyl-CoA reductase (3-hydroxytetracosanoyl-CoA), EC 1.1.1.330
   H+ + 3-oxotetracosanoyl-CoA + NADPH → NADP(+) + 3-hydroxytetracosanoyl-CoA  (endoplasmic reticulum membrane)
   Genes: IFA38
   Evidence: PMID 22345606
   Note: MetaNetX ID curated (PR #220)

7. B-ketoacyl-CoA reductase ((S)-3-hydroxyhexacosanoyl-CoA), EC 1.1.1.330
   H+ + 3-oxohexacosanoyl-CoA + NADPH → NADP(+) + (S)-3-hydroxyhexacosanoyl-CoA  (endoplasmic reticulum membrane)
   Genes: IFA38
   Evidence: PMID 22345606

8. trans-2-enoyl-CoA reductase (n-C14:0CoA), EC 1.3.1.93
   H+ + NADPH + trans-tetradec-2-enoyl-CoA → myristoyl-CoA + NADP(+)  (endoplasmic reticulum membrane)
   Genes: TSC13
   Evidence: PMID 22345606

9. elongase I (3-oxopalmitoyl-CoA), EC 2.3.1.199
   malonyl-CoA + H+ + myristoyl-CoA → carbon dioxide + coenzyme A + 3-oxopalmitoyl-CoA  (endoplasmic reticulum membrane)
   Genes: ELO1
   Evidence: PMID 22345606

10. B-ketoacyl-CoA reductase ((S)-3-hydroxypalmitoyl-CoA), EC 1.1.1.330
   H+ + 3-oxopalmitoyl-CoA + NADPH → NADP(+) + (S)-3-hydroxypalmitoyl-CoA  (endoplasmic reticulum membrane)
   Genes: IFA38
   Evidence: PMID 22345606

11. trans-2-enoyl-CoA reductase (n-C16:0CoA), EC 1.3.1.93
   H+ + NADPH + trans-hexadec-2-enoyl-CoA → palmitoyl-CoA + NADP(+)  (endoplasmic reticulum membrane)
   Genes: TSC13
   Evidence: PMID 22345606

12. palmitoyl-CoA desaturase (n-C16:0CoA -> n-C16:1CoA), ER membrane, EC 1.14.19.1
   H+ + palmitoyl-CoA + oxygen + NADH → 2 H2O + palmitoleoyl-CoA(4-) + NAD  (endoplasmic reticulum membrane)
   Genes: OLE1
   Evidence: PMID 22345606

13. trans-2-enoyl-CoA reductase (n-C18:0CoA), EC 1.3.1.93
   H+ + NADPH + trans-octadec-2-enoyl-CoA → stearoyl-CoA + NADP(+)  (endoplasmic reticulum membrane)
   Genes: TSC13
   Evidence: PMID 22345606

14. stearoyl-CoA desaturase (n-C18:0CoA -> n-C18:1CoA), ER membrane, EC 1.14.19.1
   H+ + stearoyl-CoA + oxygen + NADH → 2 H2O + NAD + oleoyl-CoA  (endoplasmic reticulum membrane)
   Genes: OLE1
   Evidence: PMID 22345606

15. trans-2-enoyl-CoA reductase (n-C20:0CoA), EC 1.3.1.93
   H+ + NADPH + trans-icos-2-enoyl-CoA → icosanoyl-CoA + NADP(+)  (endoplasmic reticulum membrane)
   Genes: TSC13
   Evidence: PMID 22345606

16. trans-2-enoyl-CoA reductase (n-C22:0CoA), EC 1.3.1.93
   H+ + NADPH + trans-docos-2-enoyl-CoA → docosanoyl-CoA + NADP(+)  (endoplasmic reticulum membrane)
   Genes: TSC13
   Evidence: PMID 22345606

17. trans-2-enoyl-CoA reductase (n-C24:0CoA), EC 1.3.1.93
   H+ + NADPH + trans-tetracos-2-enoyl-CoA → tetracosanoyl-CoA + NADP(+)  (endoplasmic reticulum membrane)
   Genes: TSC13
   Evidence: PMID 22345606

18. trans-2-enoyl-CoA reductase (n-C26:0CoA), EC 1.3.1.93
   H+ + NADPH + trans-hexacos-2-enoyl-CoA → NADP(+) + hexacosanoyl-CoA  (endoplasmic reticulum membrane)
   Genes: TSC13
   Evidence: PMID 22345606

19. palmitoyl-CoA hydrolase, EC 3.1.2.-, 3.1.2.2
   H2O + trans-2,cis-9-octadecadienoyl-CoA → coenzyme A + H+ + (9Z,12Z)-octadecadienoate  (cytoplasm)
   Note: metabolites observed in metabolomics data (PR #156)